model_lpl_bit (BioSystemsUM/merlinv4_paper): Nucleotides and nucleic acids
Organism: Lactiplantibacillus plantarum WCFS1
4 reactions and 7 genes.
The model file names no subsystems; reactions are grouped by the subsystem or pathway that their identifiers have in BiGG, VMH, KEGG or MetaCyc, so a group may be only a fragment of its pathway.

- N2-Formyl-N1-(5-phospho-D-ribosyl)glycinamide + ATP + H2O + L-Glutamine → 2 H+ + 2-(Formamido)-N1-(5-phospho-D-ribosyl)acetamidine + L-Glutamate + Phosphate + ADP in the cytosol. atp_c + fgam_c + gln__L_c + h2o_c → adp_c + fpram_c + glu__L_c + 2.0 h_c + pi_c (EC 6.3.5.3), encoded by lp_2724 and lp_2725 and lp_2726.
- 2-(Formamido)-N1-(5-phospho-D-ribosyl)acetamidine + ATP → H+ + 5-amino-1-(5-phospho-D-ribosyl)imidazole + Phosphate + ADP in the cytosol. atp_c + fpram_c → adp_c + air_c + h_c + pi_c (EC 6.3.3.1), encoded by lp_2722.
- ATP + Deoxycytidine → H+ + ADP + DCMP in the cytosol. atp_c + dcyt_c → adp_c + dcmp_c + h_c (EC 2.7.1.74, 2.7.1.145, 2.7.1.213), encoded by lp_1562.
- Deoxyinosine + ATP → DIMP C10H12N4O7P + ADP in the cytosol. atp_c + din_c → adp_c + dimp_c, encoded by lp_1329 or lp_1011.